Chloroalkane and chloroalkene degradation in Enterococcus faecalis V583
Subsystem of 226185.9 (emmamglass/PATHGENN), a genome-scale metabolic model of Enterococcus faecalis V583. It holds 7 reactions and 9 genes.
The model file names no subsystems; reactions are grouped by the subsystem or pathway that their identifiers have in BiGG, VMH, KEGG or MetaCyc, so a group may be only a fragment of its pathway.
The model names genes by KEGG entries, such as dia:Dtpsy_1592. These are probably homologs, not this organism's own genes.

1. cis-1,3-Dichloropropene chlorohydrolase (rxn03669_c), EC 3.8.1.5
   cis-1,3-Dichloropropene + H2O ⇌ H+ + Cl- + cis-3-Chloro-2-propene-1-ol  (cytosol)
   Genes: dia:Dtpsy_1592

2. 1,2-Dichloroethane halidohydrolase (rxn03596_c), EC 3.8.1.5
   Dutch liquid + H2O ⇌ 2-Chloroethanol + H+ + Cl-  (cytosol)
   Genes: dia:Dtpsy_1592

3. trans-1,3-Dichloropropene chlorohydrolase (rxn03668_c), EC 3.8.1.5
   trans-1,3-Dichloropropene + H2O ⇌ trans-3-Chloro-2-propene-1-ol + H+ + Cl-  (cytosol)
   Genes: dia:Dtpsy_1592

4. cis-3-Chloro-2-propene-1-ol:NAD+ oxidoreductase (rxn14089_c), EC 1.1.1.1
   cis-3-Chloro-2-propene-1-ol + NAD ⇌ cis-3-Chloroallyl aldehyde + NADH + H+  (cytosol)
   Genes: efa:EF1826 or btw:BF38_4662 or efl:EF62_1273 or efa:EF0111

5. rxn06890 (rxn06890_c), EC 1.2.1.3
   H2O + cis-3-Chloroallyl aldehyde → cis-3-Chloroacrylic acid + 3 H+  (cytosol)
   Genes: sld:T261_0279 or efi:OG1RF_10198

6. Reduced Ferredoxin:Acetylene Oxidoreductase (Atp-Hydrolysing) (rxn06926_c), EC 1.18.6.1
   Ethyne + H2O + ATP + H+ + Reducedferredoxin ⇌ Ethylene + ADP + Phosphate + Oxidizedferredoxin  (cytosol)
   Genes: blab:EYS05_10065 or mig:Metig_1419

7. Chloroacetaldehyde:NAD+ oxidoreductase (rxn03598_c), EC 1.2.1.-, 1.2.1.3
   2-Chloroethanal + H2O + NAD ⇌ Chloroacetic acid + NADH + 2 H+  (cytosol)
   Genes: sld:T261_0279 or efi:OG1RF_10198

Genes: efa:EF1826, btw:BF38_4662, efl:EF62_1273, efa:EF0111, dia:Dtpsy_1592, blab:EYS05_10065, mig:Metig_1419, sld:T261_0279, efi:OG1RF_10198